Path2Models BMID000000140664: Purine metabolism
Organism: Thermoproteus tenax (strain ATCC 35583 / NBRC 100435 / JCM 9277 / Kra 1)
63 reactions and 105 genes.
The model assigns no subsystems; reactions are grouped by the KEGG pathway of their KEGG reaction, so a group may be only a fragment of its pathway. Arrows are two-way because the pipeline did not curate directions.

- pyruvate + ATP ⇌ H(+) + ADP + phosphoenolpyruvate in the intracellular. ATP:pyruvate 2-O-phosphotransferase (EC 2.7.1.40), encoded by pyk or TTX_RS02745 or ppsA or MetaCyc_GJSY_1873_MONOMER. KEGG R00200.
- H(+) + pyruvate + GTP ⇌ H(+) + GDP(2-) + phosphoenolpyruvate in the intracellular. GTP:pyruvate 2-O-phosphotransferase (EC 2.7.1.40), encoded by pyk or TTX_RS02745. KEGG R00430.
- thioredoxin + GDP(2-) ⇌ thioredoxin disulfide + H2O + dGDP in the intracellular. 2'-Deoxyguanosine 5'-diphosphate:oxidized-thioredoxin 2'-oxidoreductase (EC 1.17.4.1), encoded by TTX_RS07895. KEGG R02019.
- H(+) + ATP + dGDP ⇌ dGTP(3-) + ADP in the intracellular. ATP:dGDP phosphotransferase (EC 2.7.4.6), encoded by TTX_RS02745 or pyk or MetaCyc_GJSY_560_MONOMER. KEGG R01857.
- thioredoxin + GTP ⇌ thioredoxin disulfide + H2O + dGTP(3-) in the intracellular. 2'-Deoxyguanosine 5'-triphosphate:oxydized-thioredoxin 2'-oxidoreductase (EC 1.17.4.2), encoded by TTX_RS05665. KEGG R02020.
- diphosphate(3-) + DNA ⇌ dGTP(3-) + DNA in the intracellular. Deoxyguanosine 5'-triphosphate:DNA deoxynucleotidyltransferase (DNA-directed) (EC 2.7.7.7), encoded by TTX_RS00860 or TTX_RS07630 or TTX_RS09255. KEGG R00376.
- H2O + dGTP(3-) ⇌ H(+) + diphosphate(3-) + dGMP(2-) in the intracellular. 2'-Deoxyguanosine 5'-triphosphate diphosphohydrolase (EC 3.5.4.25, 3.6.1.-, 3.6.1.19, 3.6.1.23, 3.6.1.55, 3.6.1.56), encoded by TTX_RS06850. KEGG R01855.
- H2O + dGMP(2-) ⇌ 2'-deoxyguanosine + phosphate in the intracellular. 2'-Deoxyguanosine 5'-monophosphate phosphohydrolase (EC 3.1.3.2, 3.1.3.31, 3.1.3.5, 3.1.3.6, 3.6.1.11), encoded by surE or surE. KEGG R01968.
- H(+) + dGMP(2-) + ADP ⇌ ATP + 2'-deoxyguanosine in the intracellular. ATP:deoxyguanosine 5'-phosphotransferase (EC 2.7.1.113, 2.7.1.74), encoded by surE or surE. KEGG R01967.
- H2O + L-glutamine zwitterion + 5-phosphoribosyl diphosphate ⇌ diphosphate(3-) + 5-phosphonato-D-ribosylaminium(1-) + L-glutamate in the intracellular. 5-phosphoribosylamine:diphosphate phospho-alpha-D-ribosyltransferase (glutamate-amidating) (EC 2.4.2.14), encoded by TTX_RS09455 or TTX_RS09460 or MetaCyc_GJSY_247_MONOMER or MetaCyc_GJSY_1942_MONOMER or MetaCyc_GJSY_1943_MONOMER. KEGG R01072.
- H2O + 5'-xanthylate(2-) + ATP + L-glutamine zwitterion ⇌ 2 H(+) + diphosphate(3-) + GMP(3-) + AMP + L-glutamate in the intracellular. Xanthosine-5'-phosphate:L-glutamine amido-ligase (AMP-forming) (EC 6.3.4.1, 6.3.5.2), encoded by guaA or MetaCyc_GJSY_293_MONOMER or MetaCyc_GJSY_617_MONOMER or MetaCyc_GJSY_1132_MONOMER or MetaCyc_GJSY_774_MONOMER. KEGG R01231.
- H2O + ATP + L-glutamine zwitterion + N(2)-formyl-N(1)-(5-phospho-D-ribosyl)glycinamide(2-) ⇌ H(+) + 2-(Formamido)-N1-(5-prime-phosphoribosyl)acetamidine + ADP + L-glutamate + phosphate in the intracellular. 5'-Phosphoribosylformylglycinamide:L-glutamine amido-ligase (ADP-forming) (EC 6.3.5.3), encoded by purQ or purL or MetaCyc_GJSY_1944_MONOMER or MetaCyc_GJSY_1953_MONOMER. KEGG R04463.
- H(+) + ATP + 2-(Formamido)-N1-(5-prime-phosphoribosyl)acetamidine ⇌ H(+) + 5-amino-1-(5-phosphonato-D-ribosyl)imidazol-3-ium + ADP + phosphate in the intracellular. 2-(Formamido)-N1-(5-phosphoribosyl)acetamidine cyclo-ligase (ADP-forming) (EC 6.3.3.1), encoded by TTX_RS09485 or MetaCyc_GJSY_1948_MONOMER. KEGG R04208.
- 2 H(+) + 5-carboxylatoamino-1-(5-O-phosphonato-D-ribosyl)imidazole(3-) + ADP + phosphate ⇌ ATP + 5-amino-1-(5-phosphonato-D-ribosyl)imidazol-3-ium + bicarbonate in the intracellular. 5-amino-1-(5-phospho-D-ribosyl)imidazole:carbon-dioxide ligase (ADP-forming) (EC 6.3.4.18), encoded by TTX_RS09500. KEGG R07404.
- 2 H(+) + 5-amino-1-(5-phosphonato-D-ribosyl)imidazole-4-carboxylate ⇌ CO(2) + 5-amino-1-(5-phosphonato-D-ribosyl)imidazol-3-ium in the intracellular. 1-(5-phospho-D-ribosyl)-5-amino-4-imidazolecarboxylate carboxy-lyase (EC 4.1.1.21), encoded by MetaCyc_GJSY_1199_MONOMER or MetaCyc_GJSY_1200_MONOMER or MetaCyc_GJSY_1951_MONOMER or MetaCyc_GJSY_1952_MONOMER. KEGG R04209.
- 2 H(+) + carbamoyl phosphate(2-) + ADP ⇌ CO(2) + NH4(+) + ATP in the intracellular. ATP:carbamate phosphotransferase (EC 2.7.2.2), encoded by TTX_RS03875 or MetaCyc_GJSY_793_MONOMER. KEGG R00150.
- 2 H(+) + diphosphate(3-) + GMP(3-) + AMP ⇌ NH4(+) + 5'-xanthylate(2-) + ATP in the intracellular. Xanthosine-5'-phosphate:ammonia ligase (AMP-forming) (EC 6.3.4.1, 6.3.5.2), encoded by guaA. KEGG R01230.
- H2O + 5'-xanthylate(2-) ⇌ xanthosine + phosphate in the intracellular. Xanthosine 5'-phosphate phosphohydrolase (EC 3.1.3.5), encoded by surE or surE. KEGG R02719.
- 9H-xanthine + alpha-D-ribose 1-phosphate(2-) ⇌ xanthosine + phosphate in the intracellular. Xanthosine:orthophosphate ribosyltransferase (EC 2.4.2.-, 2.4.2.1), no gene assigned. KEGG R02297.
- H(+) + diphosphate(3-) + 5'-xanthylate(2-) ⇌ XTP(3-) + H2O in the intracellular. XTP pyrophosphohydrolase (EC 3.6.1.-, 3.6.1.19), encoded by TTX_RS06850. KEGG R02720.
- 9H-xanthine + 5-phosphoribosyl diphosphate ⇌ diphosphate(3-) + 5'-xanthylate(2-) in the intracellular. XMP:pyrophosphate phosphoribosyltransferase (EC 2.4.2.22, 2.4.2.8), encoded by MetaCyc_GJSY_1704_MONOMER. KEGG R02142.
- ATP ⇌ diphosphate(3-) + 3',5'-cyclic AMP(1-) in the intracellular. ATP diphosphate-lyase (cyclizing; 3',5'-cyclic-AMP-forming) (EC 4.6.1.1), encoded by cyaB or MetaCyc_GJSY_1866_MONOMER. KEGG R00089.
- ATP + A 3'-phosphopolynucleotide ⇌ diphosphate(3-) + A 3'-phosphopolynucleotide in the intracellular. ATP:polynucleotide adenylyltransferase (EC 2.7.7.19, 2.7.7.48, 2.7.7.6), encoded by TTX_RS02925 or spt4 or TTX_RS07690 or TTX_RS10560 or TTX_RS08055 or rpoA2 or rpoA1 or TTX_RS08085 or TTX_RS08090 or TTX_RS08255 or TTX_RS08390 or TTX_RS10060 or TTX_RS02825 or TTX_RS03435. KEGG R00435.
- A 3'-phosphopolynucleotide + GTP ⇌ diphosphate(3-) + A 3'-phosphopolynucleotide in the intracellular. GTP:RNA guanylyltransferase (DNA-directed) (EC 2.7.7.48, 2.7.7.6), encoded by TTX_RS02925 or spt4 or TTX_RS07690 or TTX_RS10560 or TTX_RS08055 or rpoA2 or rpoA1 or TTX_RS08085 or TTX_RS08090 or TTX_RS08255 or TTX_RS08390 or TTX_RS10060 or TTX_RS02825 or TTX_RS03435. KEGG R00441.
- diphosphate(3-) + DNA ⇌ dATP + DNA in the intracellular. Deoxyadenosine 5'-triphosphate:DNA deoxynucleotidyltransferase (DNA-directed) (EC 2.7.7.7), encoded by TTX_RS00860 or TTX_RS07630 or TTX_RS09255. KEGG R00375.
- thioredoxin + ATP ⇌ thioredoxin disulfide + H2O + dATP in the intracellular. 2'-Deoxyadenosine 5'-triphosphate:oxydized-thioredoxin 2'-oxidoreductase (EC 1.17.4.2), encoded by TTX_RS05665. KEGG R02014.
- ATP + dADP ⇌ dATP + ADP in the intracellular. ATP:dADP phosphotransferase (EC 2.7.4.6), encoded by TTX_RS02745 or pyk or MetaCyc_GJSY_560_MONOMER. KEGG R01137.
- pyruvate + dATP ⇌ H(+) + dADP + phosphoenolpyruvate in the intracellular. dATP:pyruvate 2-O-phosphotransferase (EC 2.7.1.40), encoded by pyk or TTX_RS02745. KEGG R01138.
- thioredoxin + ADP ⇌ thioredoxin disulfide + H2O + dADP in the intracellular. 2'-Deoxyadenosine 5'-diphosphate:oxidized-thioredoxin 2'-oxidoreductase (EC 1.17.4.1), encoded by TTX_RS07895 or MetaCyc_GJSY_1614_MONOMER. KEGG R02017.
- dADP + ADP ⇌ ATP + dAMP in the intracellular. ATP:dAMP phosphotransferase (EC 2.7.4.11, 2.7.4.3), encoded by TTX_RS07300 or TTX_RS09810. KEGG R01547.
- H2O + dAMP ⇌ 2'-deoxyadenosine + phosphate in the intracellular. 2'-Deoxyadenosine 5'-monophosphate phosphohydrolase (EC 3.1.3.5), encoded by surE or surE. KEGG R02088.
- H(+) + dAMP + ADP ⇌ ATP + 2'-deoxyadenosine in the intracellular. ATP:deoxyadenosine 5'-phosphotransferase (EC 2.7.1.74, 2.7.1.76), encoded by surE or surE. KEGG R02089.
- pyruvate + dGTP(3-) ⇌ H(+) + dGDP + phosphoenolpyruvate in the intracellular. dGTP:pyruvate 2-O-phosphotransferase (EC 2.7.1.40), encoded by pyk or TTX_RS02745. KEGG R01858.
- adenine + 5-phosphoribosyl diphosphate ⇌ diphosphate(3-) + AMP in the intracellular. AMP:diphosphate phospho-D-ribosyltransferase (EC 2.4.2.7, 2.4.2.8), encoded by TTX_RS08340. KEGG R00190.
- H(+) + ATP + sulfate ⇌ diphosphate(3-) + adenosine 5'-phosphosulfate in the intracellular. ATP:sulfate adenylyltransferase (EC 2.7.7.4), encoded by sat or MetaCyc_GJSY_439_MONOMER. KEGG R00529.
- H2O + ITP(3-) ⇌ H(+) + diphosphate(3-) + IMP(2-) in the intracellular. Inosine 5'-triphosphate pyrophosphohydrolase (EC 3.6.1.-, 3.6.1.19, 3.6.1.8), encoded by TTX_RS06850. KEGG R00720.
- H(+) + IMP(2-) + L-aspartate(1-) + GTP ⇌ 2 H(+) + GDP(2-) + N(6)-(1,2-dicarboxylatoethyl)-AMP(4-) + phosphate in the intracellular. IMP:L-aspartate ligase (GDP-forming) (EC 6.3.4.4), encoded by TTX_RS02605 or MetaCyc_GJSY_529_MONOMER. KEGG R01135.
- AMP + fumarate(2-) ⇌ N(6)-(1,2-dicarboxylatoethyl)-AMP(4-) in the intracellular. N6-(1,2-dicarboxyethyl)AMP AMP-lyase (fumarate-forming) (EC 4.3.2.2), encoded by purB or MetaCyc_GJSY_268_MONOMER. KEGG R01083.
- H(+) + GTP + ADP ⇌ ATP + GDP(2-) in the intracellular. ATP:GDP phosphotransferase (EC 2.7.4.6, 2.7.4.8), encoded by TTX_RS02745 or pyk. KEGG R00330.
- H(+) + H2O + GTP ⇌ H(+) + GDP(2-) + phosphate in the intracellular. GTP phosphohydrolase (EC 3.6.1.15, 3.6.1.3, 3.6.1.5, 3.6.5.-, 3.6.5.1, 3.6.5.2, 3.6.5.3, 3.6.5.4, 3.6.5.5, 3.6.5.6, 3.6.5.n1), encoded by MetaCyc_GJSY_13_MONOMER or MetaCyc_GJSY_471_MONOMER or MetaCyc_GJSY_1522_MONOMER or MetaCyc_GJSY_722_MONOMER or MetaCyc_GJSY_1561_MONOMER or MetaCyc_GJSY_1611_MONOMER. KEGG R00335.
- inosine + phosphate ⇌ IMP(2-) + H2O in the intracellular. Inosine 5'-monophosphate phosphohydrolase (EC 3.1.3.1, 3.1.3.31, 3.1.3.5), encoded by surE or surE. KEGG R01126.
- H2O + GTP ⇌ H(+) + diphosphate(3-) + GMP(3-) in the intracellular. GTP diphosphohydrolase (diphosphate-forming) (EC 3.5.4.25, 3.6.1.19, 3.6.1.55, 3.6.1.8, 3.6.1.9), encoded by TTX_RS06850. KEGG R00426.
- guanosine + phosphate ⇌ GMP(3-) + H2O in the intracellular. Guanosine 5'-monophosphate phosphohydrolase (EC 3.1.3.1, 3.1.3.2, 3.1.3.25, 3.1.3.31, 3.1.3.5, 3.1.3.6, 3.6.1.11), encoded by surE or surE. KEGG R01227.
- guanine + 5-phosphoribosyl diphosphate ⇌ diphosphate(3-) + GMP(3-) in the intracellular. GMP:diphosphate 5-phospho-alpha-D-ribosyltransferase (EC 2.4.2.22, 2.4.2.7, 2.4.2.8), encoded by TTX_RS08340. KEGG R01229.
- dITP + H2O ⇌ H(+) + diphosphate(3-) + dIMP in the intracellular. 2'-Deoxyinosine-5'-triphosphate pyrophosphohydrolase (EC 3.6.1.-, 3.6.1.19), encoded by TTX_RS06850. KEGG R03531.
- diphosphate(3-) + 3',5'-cyclic GMP(1-) ⇌ GTP in the intracellular. GTP diphosphate-lyase (cyclizing; 3',5'-cyclic-GMP-forming) (EC 4.6.1.1, 4.6.1.2), encoded by cyaB. KEGG R00434.
- 5-phosphoribosyl diphosphate + 5-amino-4-imidazolecarboxyamide ⇌ diphosphate(3-) + 5-amino-1-(5-phospho-D-ribosyl)imidazole-4-carboxamide(2-) in the intracellular. 1-(5'-Phosphoribosyl)-5-amino-4-imidazolecarboxamide:pyrophosphate phosphoribosyltransferase (EC 2.4.2.7), encoded by TTX_RS08340. KEGG R04378.
- (2S)-2-[5-amino-1-(5-O-phosphonato-beta-D-ribosyl)imidazole-4-carboxamido]succinate ⇌ 5-amino-1-(5-phospho-D-ribosyl)imidazole-4-carboxamide(2-) + fumarate(2-) in the intracellular. 1-(5'-Phosphoribosyl)-5-amino-4-(N-succinocarboxamide)-imidazole AMP-lyase (EC 4.3.2.2), encoded by purB or MetaCyc_GJSY_268_MONOMER. KEGG R04559.
- ATP + 5-amino-1-(5-phospho-D-ribosyl)imidazole-4-carboxamide(2-) + formate ⇌ 5-formamido-1-(5-phospho-D-ribosyl)imidazole-4-carboxamide(2-) + ADP + phosphate in the intracellular. 5-formaminoimidazole-4-carboxamide-1-beta-D-ribofuranosyl 5'-monophosphate synthetase (EC 6.3.4.-), encoded by TTX_RS02640 or TTX_RS02645 or MetaCyc_GJSY_537_MONOMER or MetaCyc_GJSY_538_MONOMER. KEGG R06975.
- 10-formyltetrahydrofolate(2-) + 5-amino-1-(5-phospho-D-ribosyl)imidazole-4-carboxamide(2-) ⇌ 5-formamido-1-(5-phospho-D-ribosyl)imidazole-4-carboxamide(2-) + (6S)-5,6,7,8-tetrahydrofolate in the intracellular. 10-Formyltetrahydrofolate:5'-phosphoribosyl-5-amino-4-imidazolecarboxamide formyltransferase (EC 2.1.2.3), encoded by TTX_RS02640 or TTX_RS02645 or purN. KEGG R04560.
- H(+) + N(2)-formyl-N(1)-(5-phospho-D-ribosyl)glycinamide(2-) + (6S)-5,6,7,8-tetrahydrofolate ⇌ 10-formyltetrahydrofolate(2-) + N(1)-(5-phospho-D-ribosyl)glycinamide(1-) in the intracellular. 10-Formyltetrahydrofolate:5'-phosphoribosylglycinamide formyltransferase (EC 2.1.2.2), encoded by purN or MetaCyc_GJSY_1950_MONOMER. KEGG R04325.
- H(+) + N(1)-(5-phospho-D-ribosyl)glycinamide(1-) + ADP + phosphate ⇌ glycine + ATP + 5-phosphonato-D-ribosylaminium(1-) in the intracellular. 5-Phospho-D-ribosylamine:glycine ligase (ADP-forming) (EC 6.3.4.13), encoded by purD or MetaCyc_GJSY_1946_MONOMER. KEGG R04144.
- H(+) + AMP + 5-phosphoribosyl diphosphate ⇌ ATP + D-ribose 5-phosphate in the intracellular. ATP:D-ribose-5-phosphate diphosphotransferase (EC 2.7.6.1), encoded by prs or MetaCyc_GJSY_988_MONOMER. KEGG R01049.
- H2O + ADP-D-ribose ⇌ 2 H(+) + AMP + D-ribose 5-phosphate in the intracellular. ADP-ribose ribophosphohydrolase (EC 3.6.1.-, 3.6.1.13, 3.6.1.21, 3.6.1.53), encoded by TTX_RS06365. KEGG R01054.
- H(+) + (2S)-2-[5-amino-1-(5-O-phosphonato-beta-D-ribosyl)imidazole-4-carboxamido]succinate + ADP + phosphate ⇌ ATP + L-aspartate(1-) + 5-amino-1-(5-phosphonato-D-ribosyl)imidazole-4-carboxylate in the intracellular. 1-(5-Phosphoribosyl)-5-amino-4-carboxyimidazole:L-aspartate ligase (ADP-forming) (EC 6.3.2.6), encoded by TTX_RS09480 or MetaCyc_GJSY_1947_MONOMER. KEGG R04591.
- 5-amino-1-(5-phosphonato-D-ribosyl)imidazole-4-carboxylate ⇌ 5-carboxylatoamino-1-(5-O-phosphonato-D-ribosyl)imidazole(3-) in the intracellular. 5-carboxyamino-1-(5-phospho-D-ribosyl)imidazole carboxymutase (EC 5.4.99.18), encoded by purE. KEGG R07405.
- ATP + ADP ⇌ ATP + ADP in the intracellular. ATP:ADP phosphatransferase (EC 2.4.2.12, 2.7.4.6, 3.6.4.10), encoded by TTX_RS02745 or pyk. KEGG R00124.
- AMP + ATP ⇌ 2 ADP in the intracellular. ATP:AMP phosphotransferase (EC 2.7.4.3), encoded by TTX_RS07300 or TTX_RS09810 or MetaCyc_GJSY_1452_MONOMER or MetaCyc_GJSY_1495_MONOMER. KEGG R00127.
- H(+) + ATP + IDP ⇌ ITP(3-) + ADP in the intracellular. ATP:IDP phosphotransferase (EC 2.7.4.6), encoded by TTX_RS02745. KEGG R00722.
- dIDP + ATP ⇌ dITP + ADP in the intracellular. ATP:dIDP phosphotransferase (EC 2.7.4.6), encoded by TTX_RS02745. KEGG R03530.
- H2O + ATP ⇌ H(+) + ADP + phosphate in the intracellular. ATP phosphohydrolase (EC 3.6.3.6), encoded by TTX_RS09025 or TTX_RS02285 or TTX_RS03710 or TTX_RS03715 or TTX_RS03720 or TTX_RS07445 or TTX_RS08095 or TTX_RS08100 or TTX_RS08105 or TTX_RS09450 or MetaCyc_GJSY_305_MONOMER or MetaCyc_GJSY_375_MONOMER or MetaCyc_GJSY_405_MONOMER or MetaCyc_GJSY_1214_MONOMER or MetaCyc_GJSY_1215_MONOMER or MetaCyc_GJSY_1232_MONOMER or MetaCyc_GJSY_1263_MONOMER or MetaCyc_GJSY_1557_MONOMER or MetaCyc_GJSY_1559_MONOMER or MetaCyc_GJSY_1405_MONOMER or MetaCyc_GJSY_525_MONOMER. KEGG R00086.
- H(+) + AMP + ADP ⇌ adenosine + ATP in the intracellular. ATP:adenosine 5'-phosphotransferase (EC 2.7.1.20, 2.7.1.74), encoded by surE or surE. KEGG R00185.
- adenosine + phosphate ⇌ AMP + H2O in the intracellular. Adenosine 5'-monophosphate phosphohydrolase (EC 3.1.3.1, 3.1.3.2, 3.1.3.31, 3.1.3.5, 3.1.3.6, 3.6.1.11, 3.6.1.5, 3.6.1.9), encoded by surE or surE. KEGG R00183.

Genes: pyk, TTX_RS02745, ppsA, MetaCyc_GJSY_1873_MONOMER, prs, MetaCyc_GJSY_988_MONOMER, TTX_RS07895, TTX_RS09455, TTX_RS09460, MetaCyc_GJSY_247_MONOMER, MetaCyc_GJSY_1942_MONOMER, MetaCyc_GJSY_1943_MONOMER, purD, MetaCyc_GJSY_1946_MONOMER, purN, MetaCyc_GJSY_1950_MONOMER, TTX_RS09485, MetaCyc_GJSY_1948_MONOMER, purB, MetaCyc_GJSY_268_MONOMER, TTX_RS09480, MetaCyc_GJSY_1947_MONOMER, cyaB, MetaCyc_GJSY_1866_MONOMER, TTX_RS02925, spt4, TTX_RS07690, TTX_RS10560, TTX_RS08055, rpoA2, rpoA1, TTX_RS08085, TTX_RS08090, TTX_RS08255, TTX_RS08390, TTX_RS10060, TTX_RS02825, TTX_RS03435, TTX_RS05665, TTX_RS00860, TTX_RS07630, TTX_RS09255, MetaCyc_GJSY_560_MONOMER, MetaCyc_GJSY_1614_MONOMER, TTX_RS07300, TTX_RS09810, MetaCyc_GJSY_1452_MONOMER, MetaCyc_GJSY_1495_MONOMER, TTX_RS02605, MetaCyc_GJSY_529_MONOMER, surE, TTX_RS08340, guaA, MetaCyc_GJSY_293_MONOMER, MetaCyc_GJSY_617_MONOMER, MetaCyc_GJSY_1132_MONOMER, MetaCyc_GJSY_774_MONOMER, sat, MetaCyc_GJSY_439_MONOMER, purQ, purL, MetaCyc_GJSY_1944_MONOMER, MetaCyc_GJSY_1953_MONOMER, TTX_RS06850, TTX_RS06365, TTX_RS09025, TTX_RS02285, TTX_RS03710, TTX_RS03715, TTX_RS03720, TTX_RS07445, TTX_RS08095, TTX_RS08100, TTX_RS08105, TTX_RS09450, MetaCyc_GJSY_305_MONOMER, MetaCyc_GJSY_375_MONOMER, MetaCyc_GJSY_405_MONOMER, MetaCyc_GJSY_1214_MONOMER, MetaCyc_GJSY_1215_MONOMER, MetaCyc_GJSY_1232_MONOMER, MetaCyc_GJSY_1263_MONOMER, MetaCyc_GJSY_1557_MONOMER, MetaCyc_GJSY_1559_MONOMER, MetaCyc_GJSY_1405_MONOMER, MetaCyc_GJSY_525_MONOMER, TTX_RS02640, TTX_RS02645, MetaCyc_GJSY_537_MONOMER, MetaCyc_GJSY_538_MONOMER, TTX_RS03875, MetaCyc_GJSY_793_MONOMER, TTX_RS09500, purE, MetaCyc_GJSY_1199_MONOMER, MetaCyc_GJSY_1200_MONOMER, MetaCyc_GJSY_1951_MONOMER, MetaCyc_GJSY_1952_MONOMER, MetaCyc_GJSY_1704_MONOMER, MetaCyc_GJSY_13_MONOMER, MetaCyc_GJSY_471_MONOMER, MetaCyc_GJSY_1522_MONOMER, MetaCyc_GJSY_722_MONOMER, MetaCyc_GJSY_1561_MONOMER, MetaCyc_GJSY_1611_MONOMER